Fructose and mannose metabolism in Streptomyces vietnamensis
Subsystem of KBase model GCF_000830005.1, a genome-scale metabolic model of Streptomyces vietnamensis. It holds 5 reactions and 6 genes.
The model file names no subsystems; reactions are grouped by the subsystem or pathway that their identifiers have in BiGG, VMH, KEGG or MetaCyc, so a group may be only a fragment of its pathway.

reaction | equation | compartment | EC | gene rule | PMID
rxn01492_c0: ATP:D-fructose-1-phosphate 6-phosphotransferase | ATP + D-fructose-1-phosphate ⇌ ADP + H+ + D-fructose-1,6-bisphosphate | cytosol | 2.7.1.56 | SVTN_RS36210 and SVTN_RS20900 | -
rxn01870_c0: D-Fructose 1-phosphate D-glyceraldehyde-3-phosphate-lyase | D-fructose-1-phosphate ⇌ Glycerone-phosphate + D-Glyceraldehyde | cytosol | 4.1.2.13 | SVTN_RS17690 | -
rxn01329_c0: D-Mannose 6-phosphate 1,6-phosphomutase | D-mannose-6-phosphate ⇌ D-Mannose1-phosphate | cytosol | 5.4.2.8 | SVTN_RS14780 and SVTN_RS06270 | -
rxn00641_c0: GTP:alpha-D-mannose-1-phosphate guanylyltransferase | GTP + D-Mannose1-phosphate ⇌ PPi + GDP-mannose | cytosol | 2.7.7.13 | SVTN_RS06270 | -
rxn00638_c0: GDP-D-mannose:NAD+ 6-oxidoreductase | H2O + 2 NAD + GDP-mannose ⇌ 2 NADH + 3 H+ + GDP-D-mannuronate | cytosol | 1.1.1.132 | SVTN_RS36090 | -